28026.1097 (emmamglass/ProbioticsAndWomensHealth): Cysteine and methionine metabolism
Organism: Bifidobacterium pseudocatenulatum
22 reactions and 26 genes.
The model file names no subsystems; reactions are grouped by the subsystem or pathway that their identifiers have in BiGG, VMH, KEGG or MetaCyc, so a group may be only a fragment of its pathway.
Gene identifiers with a prefix, such as bks:BBKW_0777, appear to be sequence matches in KEGG and can belong to other species.

- L-Cystine + H2O <=> Thiocysteine + NH3 + Pyruvate in the cytosol. L-Cystine L-Cysteine-Lyase (Deaminating) (EC 4.4.1.1, 4.4.1.8), encoded by bks:BBKW_0777 or bpsc:BBPC_1354 or badl:BADO_0519 or bpsc:BBPC_0709.
- L-Homoserine + Succinyl-CoA => CoA + O-Succinyl-L-homoserine in the cytosol. Homoserine O-Succinyltransferase (EC 2.3.1.46), encoded by mhu:Mhun_2201 or bpsc:BBPC_1587.
- O-Succinyl-L-homoserine + H2O => Succinate + 2-Oxobutyrate + NH3 + H+ in the cytosol. METBALT-RXN (EC 2.5.1.48, 4.3.1.-), encoded by bka:AH68_02695.
- L-Cysteine + O-Succinyl-L-homoserine => (2R)-2-azaniumyl-4-{[(2R)-2-azaniumyl-2-carboxylatoethyl]sulfanyl}butanoate + Succinate + H+ in the cytosol. O-Succinylhomoserine (Thiol)-Lyase (EC 2.5.1.48, 4.2.99.9), encoded by bka:AH68_02695.
- H2O + (2R)-2-azaniumyl-4-{[(2R)-2-azaniumyl-2-carboxylatoethyl]sulfanyl}butanoate => NH3 + Pyruvate + Homocysteine in the cytosol. Beta-cystathionase (EC 4.4.1.8), encoded by bks:BBKW_0777 or bpsc:BBPC_1354 or badl:BADO_0519 or bpsc:BBPC_0709.
- 5-Methyltetrahydropteroyltri-L-glutamate + Homocysteine => Tetrahydropteroyltri-L-glutamate + L-Methionine in the cytosol. 5-Methyltetrahydropteroyltriglutamate---Homocysteine S-Methyltransferase (EC 2.1.1.14), encoded by bpsc:BBPC_0858 or gry:D7I44_01340 or bpsc:BBPC_0873 or bpsc:BBPC_0913.
- 4-methylthio 2-oxobutyrate + L-Glutamate <=> L-Methionine + 2-Oxoglutarate in the cytosol. 2-keto-4-methylthiobutyrate transamination (EC 2.6.1.5, 2.6.1.57), encoded by bpsc:BBPC_0551.
- L-Cysteate + 2-Oxoglutarate <=> 3-Sulfopyruvate + L-Glutamate in the cytosol. L-Cysteate:2-oxoglutarate aminotransferase (EC 2.6.1.1), encoded by bpsc:BBPC_0206 or bpsc:BBPC_0257 or dfc:DFI_08260.
- 3-Sulfinoalanine + 2-Oxoglutarate <=> 3-Sulfinopyruvate + L-Glutamate in the cytosol. 3-Sulfino-L-Alanine:2-Oxoglutarate Aminotransferase (EC 2.6.1.1), encoded by bpsc:BBPC_0206 or bpsc:BBPC_0257 or dfc:DFI_08260.
- Mercaptopyruvate + L-Glutamate <=> 2-Oxoglutarate + L-Cysteine in the cytosol. CGT (EC 2.6.1.1, 2.6.1.3), encoded by bpsc:BBPC_0206 or bpsc:BBPC_0257 or dfc:DFI_08260.
- O-Acetyl-L-homoserine + L-Cysteine => Acetate + H+ + Cystathionine in the cytosol. O-Acetyl-L-Homoserine Succinate-Lyase (Adding Cysteine) (EC 2.5.1.48), encoded by bka:AH68_02695.
- H2O + L-Cysteine => Pyruvate + NH3 + H+ + H2S in the cytosol. L-Cysteine Hydrogen-Sulfide-Lyase (Deaminating; Pyruvate-Forming) (EC 4.1.99.1, 4.4.1.1, 4.4.1.28), encoded by bks:BBKW_0777 or bpsc:BBPC_1354 or badl:BADO_0519 or bpsc:BBPC_0709.
- H2S + O-Acetyl-L-homoserine => Homocysteine + Acetate in the cytosol. O-Acetyl-L-Homoserine:Hydrogen Sulfide S-(3-Amino-3-Carboxypropyl)Transferase (EC 2.5.1.49, 4.2.99.10), encoded by aeq:AEQU_1955 or bcat:BBCT_0402 or bpsc:BBPC_0667.
- H2S + O-Acetyl-L-serine => Acetate + L-Cysteine in the cytosol. Cysteine Synthase (EC 2.5.1.47, 2.5.1.65), encoded by pfla:Pflav_073950.
- H2O + ATP + L-Methionine => Phosphate + PPi + S-Adenosyl-L-methionine + H+ in the cytosol. Methionine Adenosyltransferase (EC 2.5.1.6), encoded by bpsc:BBPC_0594.
- DNA cytosine + S-Adenosyl-L-methionine <=> DNA 5-methylcytosine + S-Adenosyl-homocysteine + H+ in the cytosol. DNA (cytosine-5-)-methyltransferase (EC 2.1.1.37), encoded by ank:AnaeK_3948.
- H2O + S-Adenosyl-homocysteine <=> S-Ribosylhomocysteine + Adenine in the cytosol. S-Adenosyl-L-homocysteine homocysteinylribohydrolase (EC 3.2.2.9), encoded by bka:AH68_01560.
- 5-Methylthioadenosine + H2O <=> 5-Methylthio-D-ribose + Adenine in the cytosol. 5'-methylthioadenosine nucleosidase (EC 3.2.2.16, 3.2.2.9), encoded by bka:AH68_01560.
- S-Ribosylhomocysteine => N-(3-Oxododecanoyl)homoserine lactone + Homocysteine in the cytosol. S-(5-deoxy-D-ribos-5-yl)-L-homocysteine homocysteine-lyase[(4S)-4,5-dihydroxypentan-2,3-dione-forming] (EC 4.4.1.21), encoded by bka:AH68_02710.
- Acetyl-CoA + L-Homoserine => CoA + O-Acetyl-L-homoserine in the cytosol. Acetyl-CoA:L-homoserine O-acetyltransferase (EC 2.3.1.31), encoded by mhu:Mhun_2201 or bpsc:BBPC_1587.
- 3-Mercaptolactate + NAD <=> NADH + H+ + Mercaptopyruvate in the cytosol. 3-Mercaptolactate:NAD+ oxidoreductase (EC 1.1.1.27), encoded by bpsc:BBPC_0011 or bka:AH68_07475.
- L-Serine <=> Dehydroalanine + H2O in the cytosol. L-Serine hydro-lyase (deaminating) (EC 4.3.1.17), encoded by bpsc:BBPC_0730.